Transport [c, erm] in Saccharomyces cerevisiae S288C
Subsystem of The Consensus Genome-Scale Metabolic Model of Yeast (hongzhonglu/digital_cell_course), a genome-scale metabolic model of Saccharomyces cerevisiae S288C. It holds 72 reactions and 3 genes.

reaction | equation | compartment | EC | gene rule | PMID
laurate transport, cytoplasm-ER membrane | laurate [cytoplasm] <-> laurate [endoplasmic reticulum membrane] | several | - | - | -
myristate transport, cytoplasm-ER membrane | myristate [cytoplasm] <-> myristate [endoplasmic reticulum membrane] | several | - | - | -
palmitate transport, cytoplasm-ER membrane | palmitate [cytoplasm] <-> palmitate [endoplasmic reticulum membrane] | several | - | - | -
palmitoleate transport, cytoplasm-ER membrane | palmitoleate [cytoplasm] <-> palmitoleate [endoplasmic reticulum membrane] | several | - | - | -
stearate transport, cytoplasm-ER membrane | stearate [cytoplasm] <-> stearate [endoplasmic reticulum membrane] | several | - | - | -
oleate transport, cytoplasm-ER membrane | oleate [cytoplasm] <-> oleate [endoplasmic reticulum membrane] | several | - | - | -
malonyl-CoA transport, cytoplasm-ER membrane | malonyl-CoA [cytoplasm] <-> malonyl-CoA [endoplasmic reticulum membrane] | several | - | - | -
lauroyl-CoA transport, cytoplasm-ER membrane | lauroyl-CoA [cytoplasm] <-> lauroyl-CoA [endoplasmic reticulum membrane] | several | - | - | -
myristoyl-CoA transport, cytoplasm-ER membrane | myristoyl-CoA [cytoplasm] <-> myristoyl-CoA [endoplasmic reticulum membrane] | several | - | - | -
palmitoyl-CoA transport, cytoplasm-ER membrane | palmitoyl-CoA [cytoplasm] <-> palmitoyl-CoA [endoplasmic reticulum membrane] | several | - | - | -
palmitoleoyl-CoA transport, cytoplasm-ER membrane | palmitoleoyl-CoA(4-) [cytoplasm] <-> palmitoleoyl-CoA(4-) [endoplasmic reticulum membrane] | several | - | - | -
stearoyl-CoA transport, cytoplasm-ER membrane | stearoyl-CoA [cytoplasm] <-> stearoyl-CoA [endoplasmic reticulum membrane] | several | - | - | -
oleoyl-CoA transport, cytoplasm-ER membrane | oleoyl-CoA [cytoplasm] <-> oleoyl-CoA [endoplasmic reticulum membrane] | several | - | - | -
icosanoyl-CoA transport, cytoplasm-ER membrane | icosanoyl-CoA [cytoplasm] <-> icosanoyl-CoA [endoplasmic reticulum membrane] | several | - | - | -
docosanoyl-CoA transport, cytoplasm-ER membrane | docosanoyl-CoA [cytoplasm] <-> docosanoyl-CoA [endoplasmic reticulum membrane] | several | - | - | -
tetracosanoyl-CoA transport, cytoplasm-ER membrane | tetracosanoyl-CoA [cytoplasm] <-> tetracosanoyl-CoA [endoplasmic reticulum membrane] | several | - | - | -
hexacosanoyl-CoA transport, cytoplasm-ER membrane | hexacosanoyl-CoA [cytoplasm] <-> hexacosanoyl-CoA [endoplasmic reticulum membrane] | several | - | - | -
H+ transport, cytoplasm-ER membrane | H+ [cytoplasm] <-> H+ [endoplasmic reticulum membrane] | several | - | - | -
H2O transport, cytoplasm-ER membrane | H2O [cytoplasm] <-> H2O [endoplasmic reticulum membrane] | several | - | AQY2 [YLL052C] or AQY1 [YPR192W] | -
CO2 transport, cytoplasm-ER membrane | CO2 [cytoplasm] <-> CO2 [endoplasmic reticulum membrane] | several | - | - | -
coenzyme A transport, cytoplasm-ER membrane | CoA [cytoplasm] <-> CoA [endoplasmic reticulum membrane] | several | - | - | -
NADPH transport, cytoplasm-ER membrane | NADPH [cytoplasm] <-> NADPH [endoplasmic reticulum membrane] | several | - | - | -
NADP(+) transport, cytoplasm-ER membrane | NADP(+) [cytoplasm] <-> NADP(+) [endoplasmic reticulum membrane] | several | - | - | -
O2 transport, cytoplasm-ER membrane | oxygen [cytoplasm] <-> oxygen [endoplasmic reticulum membrane] | several | - | - | -
NADH transport, cytoplasm-ER membrane | NADH [cytoplasm] <-> NADH [endoplasmic reticulum membrane] | several | - | - | -
NAD transport, cytoplasm-ER membrane | NAD [cytoplasm] <-> NAD [endoplasmic reticulum membrane] | several | - | - | -
glycerol 3-phosphate transport, cytoplasm-ER membrane | glycerol 3-phosphate [cytoplasm] <-> glycerol 3-phosphate [endoplasmic reticulum membrane] | several | - | - | -
dihydroxyacetone phosphate transport, cytoplasm-ER membrane | dihydroxyacetone phosphate [cytoplasm] <-> dihydroxyacetone phosphate [endoplasmic reticulum membrane] | several | - | - | -
diphosphate transport, cytoplasm-ER membrane | diphosphate [cytoplasm] <-> diphosphate [endoplasmic reticulum membrane] | several | - | - | -
phosphate transport, cytoplasm-ER membrane | phosphate [cytoplasm] <-> phosphate [endoplasmic reticulum membrane] | several | - | - | -
CTP transport, cytoplasm-ER membrane | CTP [cytoplasm] <-> CTP [endoplasmic reticulum membrane] | several | - | - | -
CDP transport, cytoplasm-ER membrane | CDP [cytoplasm] <-> CDP [endoplasmic reticulum membrane] | several | - | - | -
CMP transport, cytoplasm-ER membrane | CMP [cytoplasm] <-> CMP [endoplasmic reticulum membrane] | several | - | - | -
CDP-ethanolamine transport, cytoplasm-ER membrane | CDP-ethanolamine [cytoplasm] <-> CDP-ethanolamine [endoplasmic reticulum membrane] | several | - | - | -
CDP-choline transport, cytoplasm-ER membrane | CDP-choline [cytoplasm] <-> CDP-choline [endoplasmic reticulum membrane] | several | - | - | -
ATP transport, cytoplasm-ER membrane | ATP [cytoplasm] <-> ATP [endoplasmic reticulum membrane] | several | - | - | -
AMP transport, cytoplasm-ER membrane | AMP [cytoplasm] <-> AMP [endoplasmic reticulum membrane] | several | - | - | -
L-serine transport, cytoplasm-ER membrane | L-serine [cytoplasm] <-> L-serine [endoplasmic reticulum membrane] | several | - | GAP1 [YKR039W] | -
myo-inositol transport, cytoplasm-ER membrane | myo-inositol [cytoplasm] <-> myo-inositol [endoplasmic reticulum membrane] | several | - | - | -
S-adenosyl-L-methionine transport, cytoplasm-ER membrane | S-adenosyl-L-methionine [cytoplasm] <-> S-adenosyl-L-methionine [endoplasmic reticulum membrane] | several | - | - | -
S-adenosyl-L-homocysteine transport, cytoplasm-ER membrane | S-adenosyl-L-homocysteine [cytoplasm] <-> S-adenosyl-L-homocysteine [endoplasmic reticulum membrane] | several | - | - | -
episterol transport, cytoplasm-ER membrane | episterol [cytoplasm] <-> episterol [endoplasmic reticulum membrane] | several | - | - | -
fecosterol transport, cytoplasm-ER membrane | fecosterol [cytoplasm] <-> fecosterol [endoplasmic reticulum membrane] | several | - | - | -
lanosterol transport, cytoplasm-ER membrane | lanosterol [cytoplasm] <-> lanosterol [endoplasmic reticulum membrane] | several | - | - | -
ergosterol transport, cytoplasm-ER membrane | ergosterol [cytoplasm] <-> ergosterol [endoplasmic reticulum membrane] | several | - | - | -
zymosterol transport, cytoplasm-ER membrane | zymosterol [cytoplasm] <-> zymosterol [endoplasmic reticulum membrane] | several | - | - | -
diglyceride (1-16:0, 2-16:1) transport, cytoplasm-ER membrane | diglyceride (1-16:0, 2-16:1) [cytoplasm] <-> diglyceride (1-16:0, 2-16:1) [endoplasmic reticulum membrane] | several | - | - | -
diglyceride (1-16:1, 2-16:1) transport, cytoplasm-ER membrane | diglyceride (1-16:1, 2-16:1) [cytoplasm] <-> diglyceride (1-16:1, 2-16:1) [endoplasmic reticulum membrane] | several | - | - | -
diglyceride (1-18:0, 2-16:1) transport, cytoplasm-ER membrane | diglyceride (1-18:0, 2-16:1) [cytoplasm] <-> diglyceride (1-18:0, 2-16:1) [endoplasmic reticulum membrane] | several | - | - | -
diglyceride (1-18:1, 2-16:1) transport, cytoplasm-ER membrane | diglyceride (1-18:1, 2-16:1) [cytoplasm] <-> diglyceride (1-18:1, 2-16:1) [endoplasmic reticulum membrane] | several | - | - | -
diglyceride (1-16:0, 2-18:1) transport, cytoplasm-ER membrane | diglyceride (1-16:0, 2-18:1) [cytoplasm] <-> diglyceride (1-16:0, 2-18:1) [endoplasmic reticulum membrane] | several | - | - | -
diglyceride (1-16:1, 2-18:1) transport, cytoplasm-ER membrane | diglyceride (1-16:1, 2-18:1) [cytoplasm] <-> diglyceride (1-16:1, 2-18:1) [endoplasmic reticulum membrane] | several | - | - | -
diglyceride (1-18:0, 2-18:1) transport, cytoplasm-ER membrane | diglyceride (1-18:0, 2-18:1) [cytoplasm] <-> diglyceride (1-18:0, 2-18:1) [endoplasmic reticulum membrane] | several | - | - | -
diglyceride (1-18:1, 2-18:1) transport, cytoplasm-ER membrane | diglyceride (1-18:1, 2-18:1) [cytoplasm] <-> diglyceride (1-18:1, 2-18:1) [endoplasmic reticulum membrane] | several | - | - | -
1-phosphatidyl-1D-myo-inositol (1-16:0, 2-16:1) transport, cytoplasm-ER membrane | 1-phosphatidyl-1D-myo-inositol (1-16:0, 2-16:1) [cytoplasm] <-> 1-phosphatidyl-1D-myo-inositol (1-16:0, 2-16:1) [endoplasmic reticulum membrane] | several | - | - | -
1-phosphatidyl-1D-myo-inositol (1-16:1, 2-16:1) transport, cytoplasm-ER membrane | 1-phosphatidyl-1D-myo-inositol (1-16:1, 2-16:1) [cytoplasm] <-> 1-phosphatidyl-1D-myo-inositol (1-16:1, 2-16:1) [endoplasmic reticulum membrane] | several | - | - | -
1-phosphatidyl-1D-myo-inositol (1-18:0, 2-16:1) transport, cytoplasm-ER membrane | 1-phosphatidyl-1D-myo-inositol (1-18:0, 2-16:1) [cytoplasm] <-> 1-phosphatidyl-1D-myo-inositol (1-18:0, 2-16:1) [endoplasmic reticulum membrane] | several | - | - | -
1-phosphatidyl-1D-myo-inositol (1-18:1, 2-16:1) transport, cytoplasm-ER membrane | 1-phosphatidyl-1D-myo-inositol (1-18:1, 2-16:1) [cytoplasm] <-> 1-phosphatidyl-1D-myo-inositol (1-18:1, 2-16:1) [endoplasmic reticulum membrane] | several | - | - | -
1-phosphatidyl-1D-myo-inositol (1-16:0, 2-18:1) transport, cytoplasm-ER membrane | 1-phosphatidyl-1D-myo-inositol (1-16:0, 2-18:1) [cytoplasm] <-> 1-phosphatidyl-1D-myo-inositol (1-16:0, 2-18:1) [endoplasmic reticulum membrane] | several | - | - | -
1-phosphatidyl-1D-myo-inositol (1-16:1, 2-18:1) transport, cytoplasm-ER membrane | 1-phosphatidyl-1D-myo-inositol (1-16:1, 2-18:1) [cytoplasm] <-> 1-phosphatidyl-1D-myo-inositol (1-16:1, 2-18:1) [endoplasmic reticulum membrane] | several | - | - | -
1-phosphatidyl-1D-myo-inositol (1-18:0, 2-18:1) transport, cytoplasm-ER membrane | 1-phosphatidyl-1D-myo-inositol (1-18:0, 2-18:1) [cytoplasm] <-> 1-phosphatidyl-1D-myo-inositol (1-18:0, 2-18:1) [endoplasmic reticulum membrane] | several | - | - | -
1-phosphatidyl-1D-myo-inositol (1-18:1, 2-18:1) transport, cytoplasm-ER membrane | 1-phosphatidyl-1D-myo-inositol (1-18:1, 2-18:1) [cytoplasm] <-> 1-phosphatidyl-1D-myo-inositol (1-18:1, 2-18:1) [endoplasmic reticulum membrane] | several | - | - | -
sn-glycero-3-phosphocholine transport, ER membrane-cytoplasm | sn-glycero-3-phosphocholine [endoplasmic reticulum membrane] <-> sn-glycero-3-phosphocholine [cytoplasm] | several | - | - | -
ergosterol ester transport, ER membrane-cytoplasm | ergosterol ester backbone [endoplasmic reticulum membrane] <-> ergosterol ester backbone [cytoplasm] | several | - | - | -
phosphatidyl-L-serine transport, ER membrane-cytoplasm | phosphatidyl-L-serine backbone [endoplasmic reticulum membrane] <-> phosphatidyl-L-serine backbone [cytoplasm] | several | - | - | -
phosphatidylcholine transport, ER membrane-cytoplasm | phosphatidylcholine backbone [endoplasmic reticulum membrane] <-> phosphatidylcholine backbone [cytoplasm] | several | - | - | -
phosphatidylethanolamine transport, ER membrane-cytoplasm | phosphatidylethanolamine backbone [endoplasmic reticulum membrane] <-> phosphatidylethanolamine backbone [cytoplasm] | several | - | - | -
triglyceride transport, ER membrane-cytoplasm | triglyceride backbone [endoplasmic reticulum membrane] <-> triglyceride backbone [cytoplasm] | several | - | - | -
phosphatidate transport | phosphatidate backbone [endoplasmic reticulum membrane] -> phosphatidate backbone [cytoplasm] | several | - | - | -
diglyceride transport | diglyceride backbone [endoplasmic reticulum membrane] -> diglyceride backbone [cytoplasm] | several | - | - | -
sn-2-acyl-1-lysophosphatidylinositol transport | sn-2-acyl-1-lysophosphatidylinositol backbone [endoplasmic reticulum membrane] -> sn-2-acyl-1-lysophosphatidylinositol backbone [cytoplasm] | several | - | - | -
ATP transport | ATP [cytoplasm] + ADP [endoplasmic reticulum membrane] <-> ADP [cytoplasm] + ATP [endoplasmic reticulum membrane] | several | 2.7.4.6 | - | -